# 2-Oxocarboxylic acid metabolism - Desulfurella acetivorans
KEGG pathway dav01210
Organism: Desulfurella acetivorans (Prokaryotes > Bacteria > Campylobacterota > Desulfurella)
Projected from a reference pathway through KEGG orthologs, so not all of it need apply to this organism.
Class: Pathway map

2-Oxocarboxylic acids, also called 2-oxo acids and alpha-keto acids, are the most elementary set of metabolites that includes pyruvate (2-oxopropanoate), 2-oxobutanoate, oxaloacetate (2-oxosuccinate) and 2-oxoglutarate. This diagram illustrates the architecture of chain extension and modification reaction modules for 2-oxocarboxylic acids. The chain extension module RM001 is a tricarboxylic pathway where acetyl-CoA derived carbon is used to extend the chain length by one. The chain modification modules RM002 (including RM032) and RM033, together with a reductive amination step (RC00006 or RC00036), generate basic and branched-chain amino acids, respectively. The modification module RM030 is used in the biosynthesis of glucosinolates, a class of plant secondary metabolites, for conversion to oxime followed by addition of thio-glucose moiety. Furthermore, the chain extension from 2-oxoadipate to 2-oxosuberate is followed by coenzyme B biosynthesis in methonogenic archaea.

Valine/isoleucine biosynthesis, pyruvate => valine / 2-oxobutanoate => isoleucine (module M00019, complete in this genome)
1. Pyruvate => (S)-2-Acetolactate. (S)-2-Acetolactate + CO2 <=> 2 Pyruvate (R00226, EC 2.2.1.6). Catalysed by acetolactate synthase I/II/III large subunit: DESACE_01410; acetolactate synthase I/III small subunit: DESACE_01405.
2. (S)-2-Acetolactate <=> 3-Hydroxy-3-methyl-2-oxobutanoic acid (R05071, EC 1.1.1.86). Catalysed by ketol-acid reductoisomerase: DESACE_01400.
3. 3-Hydroxy-3-methyl-2-oxobutanoic acid => (R)-2,3-Dihydroxy-3-methylbutanoate. (R)-2,3-Dihydroxy-3-methylbutanoate + NADP+ <=> 3-Hydroxy-3-methyl-2-oxobutanoic acid + NADPH + H+ (R04440, EC 1.1.1.86). Catalysed by ketol-acid reductoisomerase: DESACE_01400.
- Alternative to steps 2-3: (S)-2-Acetolactate => (R)-2,3-Dihydroxy-3-methylbutanoate. (R)-2,3-Dihydroxy-3-methylbutanoate + NADP+ <=> (S)-2-Acetolactate + NADPH + H+ (R04439, EC 1.1.1.86). Catalysed by ketol-acid reductoisomerase: DESACE_01400.
4. (R)-2,3-Dihydroxy-3-methylbutanoate => 3-Methyl-2-oxobutanoic acid. (R)-2,3-Dihydroxy-3-methylbutanoate <=> 3-Methyl-2-oxobutanoic acid + H2O (R04441, EC 4.2.1.9). Catalysed by dihydroxy-acid dehydratase: DESACE_08830.
5. 3-Methyl-2-oxobutanoic acid <=> L-Valine. L-Valine + 2-Oxoglutarate <=> 3-Methyl-2-oxobutanoic acid + L-Glutamate (R01214, EC 2.6.1.42). Catalysed by branched-chain amino acid aminotransferase: DESACE_04830.
6. New starting compound: 2-Oxobutanoate => (S)-2-Aceto-2-hydroxybutanoate. Pyruvate + 2-Oxobutanoate <=> (S)-2-Aceto-2-hydroxybutanoate + CO2 (R08648, EC 2.2.1.6). Catalysed by acetolactate synthase I/II/III large subunit: DESACE_01410; acetolactate synthase I/III small subunit: DESACE_01405.
7. (S)-2-Aceto-2-hydroxybutanoate <=> (R)-3-Hydroxy-3-methyl-2-oxopentanoate (R05069, EC 1.1.1.86). Catalysed by ketol-acid reductoisomerase: DESACE_01400.
8. (R)-3-Hydroxy-3-methyl-2-oxopentanoate => (R)-2,3-Dihydroxy-3-methylpentanoate. (R)-2,3-Dihydroxy-3-methylpentanoate + NADP+ <=> (R)-3-Hydroxy-3-methyl-2-oxopentanoate + NADPH + H+ (R05068, EC 1.1.1.86). Catalysed by ketol-acid reductoisomerase: DESACE_01400.
9. (R)-2,3-Dihydroxy-3-methylpentanoate => (S)-3-Methyl-2-oxopentanoic acid. (R)-2,3-Dihydroxy-3-methylpentanoate <=> (S)-3-Methyl-2-oxopentanoic acid + H2O (R05070, EC 4.2.1.9). Catalysed by dihydroxy-acid dehydratase: DESACE_08830.
10. (S)-3-Methyl-2-oxopentanoic acid <=> L-Isoleucine. L-Isoleucine + 2-Oxoglutarate <=> (S)-3-Methyl-2-oxopentanoic acid + L-Glutamate (R02199, EC 2.6.1.42). Catalysed by branched-chain amino acid aminotransferase: DESACE_04830.

Citrate cycle, first carbon oxidation, oxaloacetate => 2-oxoglutarate (module M00010, complete in this genome)
1. Oxaloacetate + Acetyl-CoA => Citrate. Citrate + CoA <=> Acetyl-CoA + H2O + Oxaloacetate (R00351, EC 2.3.3.1). Catalysed by citrate synthase: DESACE_06860, DESACE_08345, DESACE_09325.
2. Citrate => Isocitrate. Citrate <=> cis-Aconitate + H2O (R01325, EC 4.2.1.3). Catalysed by aconitate hydratase: DESACE_00450, DESACE_03335. Then: Isocitrate <=> cis-Aconitate + H2O (R01900, EC 4.2.1.3). Catalysed by aconitate hydratase: DESACE_00450, DESACE_03335. Alternatively: Citrate <=> Isocitrate (R01324, EC 4.2.1.3). Catalysed by aconitate hydratase: DESACE_00450, DESACE_03335.
3. Isocitrate => 2-Oxoglutarate. Isocitrate + NADP+ <=> Oxalosuccinate + NADPH + H+ (R01899, EC 1.1.1.42). Catalysed by isocitrate dehydrogenase: DESACE_05245. Then: Oxalosuccinate <=> 2-Oxoglutarate + CO2 (R00268, EC 1.1.1.42). Catalysed by isocitrate dehydrogenase: DESACE_05245. Alternatively: Isocitrate + NADP+ <=> 2-Oxoglutarate + CO2 + NADPH + H+ (R00267, EC 1.1.1.42). Catalysed by isocitrate dehydrogenase: DESACE_05245.

Ornithine biosynthesis, glutamate => ornithine (module M00028, complete in this genome)
1. L-Glutamate => N-Acetyl-L-glutamate. Acetyl-CoA + L-Glutamate <=> CoA + N-Acetyl-L-glutamate (R00259, EC 2.3.1.1). Catalysed by amino-acid N-acetyltransferase: DESACE_03565; glutamate N-acetyltransferase / amino-acid N-acetyltransferase: DESACE_01630.
2. N-Acetyl-L-glutamate => N-Acetyl-L-glutamate 5-phosphate. ATP + N-Acetyl-L-glutamate <=> ADP + N-Acetyl-L-glutamate 5-phosphate (R02649, EC 2.7.2.8). Catalysed by acetylglutamate kinase: DESACE_07935.
3. N-Acetyl-L-glutamate 5-phosphate => N-Acetyl-L-glutamate 5-semialdehyde. N-Acetyl-L-glutamate 5-semialdehyde + Orthophosphate + NADP+ <=> N-Acetyl-L-glutamate 5-phosphate + NADPH + H+ (R03443, EC 1.2.1.38). Catalysed by N-acetyl-gamma-glutamyl-phosphate reductase: DESACE_01625.
4. N-Acetyl-L-glutamate 5-semialdehyde => N-Acetylornithine. N-Acetylornithine + 2-Oxoglutarate <=> N-Acetyl-L-glutamate 5-semialdehyde + L-Glutamate (R02283, EC 2.6.1.11). Catalysed by acetylornithine/N-succinyldiaminopimelate aminotransferase: DESACE_07355.
5. N-Acetylornithine => L-Ornithine. N-Acetylornithine + L-Glutamate <=> L-Ornithine + N-Acetyl-L-glutamate (R02282, EC 2.3.1.35). Catalysed by glutamate N-acetyltransferase / amino-acid N-acetyltransferase: DESACE_01630.

Leucine biosynthesis, 2-oxoisovalerate => 2-oxoisocaproate (module M00432, complete in this genome)
1. 3-Methyl-2-oxobutanoic acid + Acetyl-CoA => alpha-Isopropylmalate. alpha-Isopropylmalate + CoA <=> Acetyl-CoA + 3-Methyl-2-oxobutanoic acid + H2O (R01213, EC 2.3.3.13). Catalysed by 2-isopropylmalate synthase: DESACE_01385, DESACE_05855, DESACE_06865.
2. alpha-Isopropylmalate => (2R,3S)-3-Isopropylmalate. alpha-Isopropylmalate <=> 2-Isopropylmaleate + H2O (R03968, EC 4.2.1.33). Catalysed by 3-isopropylmalate/(R)-2-methylmalate dehydratase large subunit: DESACE_04875; 3-isopropylmalate/(R)-2-methylmalate dehydratase small subunit: leuD (DESACE_04870). Then: (2R,3S)-3-Isopropylmalate <=> 2-Isopropylmaleate + H2O (R04001, EC 4.2.1.33). Catalysed by 3-isopropylmalate/(R)-2-methylmalate dehydratase large subunit: DESACE_04875; 3-isopropylmalate/(R)-2-methylmalate dehydratase small subunit: leuD.
3. (2R,3S)-3-Isopropylmalate => 4-Methyl-2-oxopentanoate. (2R,3S)-3-Isopropylmalate + NAD+ <=> (2S)-2-Isopropyl-3-oxosuccinate + NADH + H+ (R04426, EC 1.1.1.85). Catalysed by 3-isopropylmalate dehydrogenase: DESACE_04865. Then: 4-Methyl-2-oxopentanoate + CO2 <=> (2S)-2-Isopropyl-3-oxosuccinate (R01652). Non-enzymatic.

Pyruvate oxidation, pyruvate => acetyl-CoA (module M00307, complete in this genome)
1. Pyruvate + Thiamin diphosphate => 2-(alpha-Hydroxyethyl)thiamine diphosphate. Pyruvate + Thiamin diphosphate <=> 2-(alpha-Hydroxyethyl)thiamine diphosphate + CO2 (R00014, EC 2.2.1.6). Catalysed by acetolactate synthase I/II/III large subunit: DESACE_01410; acetolactate synthase I/III small subunit: DESACE_01405.
2. 2-(alpha-Hydroxyethyl)thiamine diphosphate + Enzyme N6-(lipoyl)lysine => [Dihydrolipoyllysine-residue acetyltransferase] S-acetyldihydrolipoyllysine + Thiamin diphosphate. Reaction R03270. No gene is listed for this step.
3. [Dihydrolipoyllysine-residue acetyltransferase] S-acetyldihydrolipoyllysine => Acetyl-CoA + Enzyme N6-(dihydrolipoyl)lysine. Acetyl-CoA + Enzyme N6-(dihydrolipoyl)lysine <=> CoA + [Dihydrolipoyllysine-residue acetyltransferase] S-acetyldihydrolipoyllysine (R02569, EC 2.3.1.12). Catalysed by pyruvate dehydrogenase E2 component (dihydrolipoyllysine-residue acetyltransferase): DESACE_06320.
- Alternative to steps 1-3: Pyruvate => Acetyl-CoA. Pyruvate + CoA + NAD+ <=> Acetyl-CoA + CO2 + NADH + H+ (R00209, EC 1.2.1.104). Catalysed by pyruvate dehydrogenase E2 component (dihydrolipoyllysine-residue acetyltransferase): DESACE_06320. Alternatively: 2 Reduced ferredoxin + Acetyl-CoA + CO2 + 2 H+ <=> 2 Oxidized ferredoxin + Pyruvate + CoA (R01196, EC 1.2.7.1, 1.2.7.11). Catalysed by pyruvate ferredoxin oxidoreductase delta subunit: porD (DESACE_03920); 2-oxoglutarate/2-oxoacid ferredoxin oxidoreductase subunit alpha: DESACE_03305, DESACE_05235; 2-oxoglutarate/2-oxoacid ferredoxin oxidoreductase subunit beta: DESACE_03300, DESACE_05230; 2-oxoisovalerate/pyruvate ferredoxin oxidoreductase gamma subunit: DESACE_01545; pyruvate-ferredoxin/flavodoxin oxidoreductase: DESACE_09305. Alternatively: Pyruvate + CoA + Oxidized flavodoxin <=> Acetyl-CoA + CO2 + Reduced flavodoxin (R10866, EC 1.2.8.1). Catalysed by pyruvate-ferredoxin/flavodoxin oxidoreductase: DESACE_09305.
4. Enzyme N6-(dihydrolipoyl)lysine => Enzyme N6-(lipoyl)lysine. Reaction R07618. No gene is listed for this step.

Isoleucine biosynthesis, pyruvate => 2-oxobutanoate (module M00535, partly present)
1. Pyruvate => (R)-2-Methylmalate. Reaction R07399. No gene is listed for this step.
2. (R)-2-Methylmalate => 2-Methylmaleate. (R)-2-Methylmalate <=> 2-Methylmaleate + H2O (R03896, EC 4.2.1.35). Catalysed by 3-isopropylmalate/(R)-2-methylmalate dehydratase large subunit: DESACE_04875; 3-isopropylmalate/(R)-2-methylmalate dehydratase small subunit: leuD.
3. 2-Methylmaleate => D-erythro-3-Methylmalate. 2-Methylmaleate + H2O <=> D-erythro-3-Methylmalate (R03898, EC 4.2.1.35). Catalysed by 3-isopropylmalate/(R)-2-methylmalate dehydratase large subunit: DESACE_04875; 3-isopropylmalate/(R)-2-methylmalate dehydratase small subunit: leuD.
4. D-erythro-3-Methylmalate => 2-Oxobutanoate. 2-Oxobutanoate + CO2 + NADH + H+ <=> D-erythro-3-Methylmalate + NAD+ (R00994, EC 1.1.1.85). Catalysed by 3-isopropylmalate dehydrogenase: DESACE_04865.

Further reactions
- L-Aspartate => 4-Phospho-L-aspartate. ATP + L-Aspartate <=> ADP + 4-Phospho-L-aspartate (R00480, EC 2.7.2.4). Catalysed by aspartate kinase: DESACE_05860.
- 4-Phospho-L-aspartate => L-Aspartate 4-semialdehyde. L-Aspartate 4-semialdehyde + Orthophosphate + NADP+ <=> 4-Phospho-L-aspartate + NADPH + H+ (R02291, EC 1.2.1.11). Catalysed by aspartate-semialdehyde dehydrogenase: DESACE_08660.
- Links 2-Oxoglutarate + L-Phenylalanine and L-Glutamate + Phenylpyruvate. L-Phenylalanine + 2-Oxoglutarate <=> Phenylpyruvate + L-Glutamate (R00694, EC 2.6.1.1). Catalysed by aspartate aminotransferase: DESACE_07585, DESACE_09015.
- Links 2-Oxoglutarate + L-Tyrosine and L-Glutamate + 3-(4-Hydroxyphenyl)pyruvate. L-Tyrosine + 2-Oxoglutarate <=> 3-(4-Hydroxyphenyl)pyruvate + L-Glutamate (R00734, EC 2.6.1.1). Catalysed by aspartate aminotransferase: DESACE_07585, DESACE_09015.
- 2-Oxoglutarate => Succinyl-CoA. 2 Reduced ferredoxin + Succinyl-CoA + CO2 + 2 H+ <=> 2 Oxidized ferredoxin + 2-Oxoglutarate + CoA (R01197, EC 1.2.7.11, 1.2.7.3). Catalysed by 2-oxoglutarate/2-oxoacid ferredoxin oxidoreductase subunit alpha: DESACE_03305, DESACE_05235; 2-oxoglutarate/2-oxoacid ferredoxin oxidoreductase subunit beta: DESACE_03300, DESACE_05230; 2-oxoglutarate ferredoxin oxidoreductase subunit delta: DESACE_05240; 2-oxoglutarate ferredoxin oxidoreductase subunit gamma: DESACE_05225.
- 3-Methyl-2-oxobutanoic acid => 2-Methylpropanoyl-CoA. 3-Methyl-2-oxobutanoic acid + CoA + 2 Oxidized ferredoxin <=> 2-Methylpropanoyl-CoA + CO2 + 2 Reduced ferredoxin + H+ (R07160, EC 1.2.7.7). Catalysed by 2-oxoisovalerate ferredoxin oxidoreductase alpha subunit: porA (DESACE_01540); 2-oxoisovalerate ferredoxin oxidoreductase beta subunit: DESACE_01535; 2-oxoisovalerate/pyruvate ferredoxin oxidoreductase gamma subunit: DESACE_01545.
- 2-Oxobutanoate => Propanoyl-CoA. 2 Oxidized ferredoxin + 2-Oxobutanoate + CoA <=> 2 Reduced ferredoxin + Propanoyl-CoA + CO2 + 2 H+ (R01199, EC 1.2.7.1). Catalysed by pyruvate ferredoxin oxidoreductase delta subunit: porD; 2-oxoisovalerate/pyruvate ferredoxin oxidoreductase gamma subunit: DESACE_01545.
- 2-Oxobutanoate <=> (S)-2-Aminobutanoate. (S)-2-Aminobutanoate + 2-Oxoglutarate <=> 2-Oxobutanoate + L-Glutamate (R10991, EC 2.6.1.42). Catalysed by branched-chain amino acid aminotransferase: DESACE_04830.
- (S)-3-Methyl-2-oxopentanoic acid => (S)-2-Methylbutanoyl-CoA. (S)-3-Methyl-2-oxopentanoic acid + CoA + 2 Oxidized ferredoxin <=> (S)-2-Methylbutanoyl-CoA + CO2 + 2 Reduced ferredoxin + H+ (R08567, EC 1.2.7.7). Catalysed by 2-oxoisovalerate ferredoxin oxidoreductase alpha subunit: porA; 2-oxoisovalerate ferredoxin oxidoreductase beta subunit: DESACE_01535; 2-oxoisovalerate/pyruvate ferredoxin oxidoreductase gamma subunit: DESACE_01545.
- Oxaloacetate <=> L-Aspartate. L-Aspartate + 2-Oxoglutarate <=> Oxaloacetate + L-Glutamate (R00355, EC 2.6.1.1). Catalysed by aspartate aminotransferase: DESACE_07585, DESACE_09015.
- alpha-Isopropylmalate => (2R,3S)-3-Isopropylmalate. (2R,3S)-3-Isopropylmalate <=> alpha-Isopropylmalate (R10170, EC 4.2.1.33). Catalysed by 3-isopropylmalate/(R)-2-methylmalate dehydratase large subunit: DESACE_04875; 3-isopropylmalate/(R)-2-methylmalate dehydratase small subunit: leuD.
- (2R,3S)-3-Isopropylmalate => 4-Methyl-2-oxopentanoate. (2R,3S)-3-Isopropylmalate + NAD+ <=> 4-Methyl-2-oxopentanoate + CO2 + NADH + H+ (R10052, EC 1.1.1.85). Catalysed by 3-isopropylmalate dehydrogenase: DESACE_04865.
- 4-Methyl-2-oxopentanoate <=> L-Leucine. L-Leucine + 2-Oxoglutarate <=> 4-Methyl-2-oxopentanoate + L-Glutamate (R01090, EC 2.6.1.42). Catalysed by branched-chain amino acid aminotransferase: DESACE_04830.
- 4-Methyl-2-oxopentanoate => 3-Methylbutanoyl-CoA. 4-Methyl-2-oxopentanoate + CoA + 2 Oxidized ferredoxin <=> 3-Methylbutanoyl-CoA + CO2 + 2 Reduced ferredoxin + H+ (R08566, EC 1.2.7.7). Catalysed by 2-oxoisovalerate ferredoxin oxidoreductase alpha subunit: porA; 2-oxoisovalerate ferredoxin oxidoreductase beta subunit: DESACE_01535; 2-oxoisovalerate/pyruvate ferredoxin oxidoreductase gamma subunit: DESACE_01545.
- 2-(2'-Methylthio)ethylmalic acid <=> 3-(2'-Methylthio)ethylmalic acid (R08620, EC 4.2.1.170). Catalysed by 3-isopropylmalate/(R)-2-methylmalate dehydratase large subunit: DESACE_04875.
- Links 2-Oxo-5-methylthiopentanoic acid and Homomethionine. 2-Oxo-5-methylthiopentanoic acid + L-Amino acid <=> Homomethionine + 2-Oxo acid (R08622, EC 2.6.1.-). Catalysed by branched-chain amino acid aminotransferase: DESACE_04830.
- 2-(3'-Methylthio)propylmalic acid <=> 3-(3'-Methylthio)propylmalic acid (R08624, EC 4.2.1.170). Catalysed by 3-isopropylmalate/(R)-2-methylmalate dehydratase large subunit: DESACE_04875.
- Links 2-Oxo-6-methylthiohexanoic acid and Dihomomethionine. 2-Oxo-6-methylthiohexanoic acid + L-Amino acid <=> Dihomomethionine + 2-Oxo acid (R08626, EC 2.6.1.-). Catalysed by branched-chain amino acid aminotransferase: DESACE_04830.
- 2-(4'-Methylthio)butylmalic acid <=> 3-(4'-Methylthio)butylmalic acid (R08628, EC 4.2.1.170). Catalysed by 3-isopropylmalate/(R)-2-methylmalate dehydratase large subunit: DESACE_04875.
- 2-(5'-Methylthio)pentylmalic acid <=> 3-(5'-Methylthio)pentylmalic acid (R08634, EC 4.2.1.170). Catalysed by 3-isopropylmalate/(R)-2-methylmalate dehydratase large subunit: DESACE_04875.
- 2-(6'-Methylthio)hexylmalic acid <=> 3-(6'-Methylthio)hexylmalic acid (R08641, EC 4.2.1.170). Catalysed by 3-isopropylmalate/(R)-2-methylmalate dehydratase large subunit: DESACE_04875.
- 2-(7'-Methylthio)heptylmalic acid <=> 3-(7'-Methylthio)heptylmalic acid (R08645, EC 4.2.1.170). Catalysed by 3-isopropylmalate/(R)-2-methylmalate dehydratase large subunit: DESACE_04875.

Modules complete in this genome
- Valine/isoleucine biosynthesis, pyruvate => valine / 2-oxobutanoate => isoleucine (M00019)
- Ornithine biosynthesis, glutamate => ornithine (M00028)
- Citrate cycle, first carbon oxidation, oxaloacetate => 2-oxoglutarate (M00010)
- Citrate cycle, second carbon oxidation, 2-oxoglutarate => oxaloacetate (M00011)
- Leucine biosynthesis, 2-oxoisovalerate => 2-oxoisocaproate (M00432)
- Pyruvate oxidation, pyruvate => acetyl-CoA (M00307)

Related pathways
- Citrate cycle (TCA cycle); Arginine biosynthesis; Alanine, aspartate and glutamate metabolism; Glycine, serine and threonine metabolism; Cysteine and methionine metabolism; Valine, leucine and isoleucine biosynthesis; Lysine biosynthesis; Lysine degradation; Pyruvate metabolism; Propanoate metabolism; Methane metabolism
